Lipids in Shewanella oneidensis MR-1
Subsystem of Luo2022 - iLJ1162-genome-scale metabolic network Shewanella oneidensis MR-1 (matthew169169/aivc), a genome-scale metabolic model of Shewanella oneidensis MR-1. It holds 3 reactions and 2 genes.
The model file names no subsystems; reactions are grouped by the subsystem or pathway that their identifiers have in BiGG, VMH, KEGG or MetaCyc, so a group may be only a fragment of its pathway.

1. (S)-2-methylbutanoyl-CoA:oxygen 2,3-oxidoreductase (rxn02268_c0), EC 1.3.99.2
   O2 + 2 2-Methylbutyryl-CoA -> 2 H2O + 2 Tiglyl-CoA  (cytosol)
   Genes: SO_2536 or SO_2492
   MetaNetX MNXR95309

2. acyl-CoA dehydrogenase (hexadecanoyl-CoA) (rxn05732_c0)
   NADH + H+ + (2E)-Hexadecenoyl-CoA -> NAD + Palmitoyl-CoA  (cytosol)
   Genes: SO_2536
   Rhea 46075; MetaNetX MNXR95316

3. acyl-CoA dehydrogenase (decanoyl-CoA) (rxn10012_c0), EC 1.3.99.3
   NADH + H+ + (2E)-Decenoyl-CoA -> NAD + Decanoyl-CoA  (cytosol)
   Genes: SO_2536
   MetaNetX MNXR95312

Genes: SO_2536, SO_2492